Microbial metabolism in diverse environments - Rickettsia massiliae MTU5
KEGG pathway rms01120
Organism: Rickettsia massiliae MTU5 (Prokaryotes > Bacteria > Alphaproteobacteria > Rickettsia)
Genes are placed on KEGG's reference pathway by orthology. The organism may not use every step.
Class: Pathway map

[CAM (Crassulacean acid metabolism), light (module M00169, complete in this genome)]
Step 1: (S)-Malate <=> Pyruvate + CO2. (S)-Malate + NADP+ <=> Pyruvate + CO2 + NADPH + H+ (R00216, EC 1.1.1.40). Catalysed by malate dehydrogenase (oxaloacetate-decarboxylating)(NADP+): tme (RMA_0527).
Step 2: Pyruvate <=> Phosphoenolpyruvate. ATP + Pyruvate + Orthophosphate <=> AMP + Phosphoenolpyruvate + Diphosphate (R00206, EC 2.7.9.1). Catalysed by pyruvate, orthophosphate dikinase: ppdK (RMA_0683).

[Reductive citrate cycle (Arnon-Buchanan cycle) (module M00173, partly present)]
Step 1: Acetyl-CoA <=> Pyruvate. Reaction R01196 or R10866. No gene is listed for this step.
Step 2: Pyruvate <=> Phosphoenolpyruvate. Reaction R00206 (ppdK), as in step 2 of module M00169.
Step 3: Phosphoenolpyruvate <=> Oxaloacetate. Reaction R00345. No gene is listed for this step.
Step 4: Oxaloacetate <=> (S)-Malate. (S)-Malate + NAD+ <=> Oxaloacetate + NADH + H+ (R00342, EC 1.1.1.37). Catalysed by malate dehydrogenase: mdh (RMA_0536).
Step 5: (S)-Malate <=> Fumarate. (S)-Malate <=> Fumarate + H2O (R01082, EC 4.2.1.2). Catalysed by fumarate hydratase, class II: fumC (RMA_1045).
Step 6: Fumarate <=> Succinate. Quinone + Succinate <=> Hydroquinone + Fumarate (R02164, EC 1.3.5.1). Catalysed by succinate dehydrogenase flavoprotein subunit: sdhA (RMA_0178); succinate dehydrogenase iron-sulfur subunit: sdhB (RMA_0075); succinate dehydrogenase cytochrome b subunit: sdhC (RMA_0176); succinate dehydrogenase membrane anchor subunit: sdhD (RMA_0177).
Step 7: Succinate <=> Succinyl-CoA. ATP + Succinate + CoA <=> ADP + Orthophosphate + Succinyl-CoA (R00405, EC 6.2.1.5). Catalysed by succinyl-CoA synthetase alpha subunit: sucD (RMA_0613); succinyl-CoA synthetase beta subunit: sucC (RMA_0614).
Step 8: Succinyl-CoA <=> 2-Oxoglutarate. Reaction R01197. No gene is listed for this step.
Step 9: 2-Oxoglutarate <=> Isocitrate. Isocitrate + NADP+ <=> 2-Oxoglutarate + CO2 + NADPH + H+ (R00267, EC 1.1.1.42). Catalysed by isocitrate dehydrogenase: icd (RMA_0358).
Step 10: Isocitrate <=> cis-Aconitate. Isocitrate <=> cis-Aconitate + H2O (R01900, EC 4.2.1.3). Catalysed by aconitate hydratase A / 2-methylisocitrate dehydratase: acnA (RMA_1250).
Step 11: cis-Aconitate <=> Citrate. Citrate <=> cis-Aconitate + H2O (R01325, EC 4.2.1.3). Catalysed by aconitate hydratase A / 2-methylisocitrate dehydratase: acnA.
Step 12: Citrate <=> (3S)-Citryl-CoA. Reaction R01322. No gene is listed for this step.
Step 13: (3S)-Citryl-CoA <=> Oxaloacetate + Acetyl-CoA. Reaction R00354. No gene is listed for this step.

[Further reactions]
  Propanoyl-CoA <=> (S)-Methylmalonyl-CoA. ATP + Propanoyl-CoA + HCO3- <=> ADP + Orthophosphate + (S)-Methylmalonyl-CoA (R01859, EC 6.4.1.3). Catalysed by propionyl-CoA carboxylase alpha subunit: accC (RMA_0985); propionyl-CoA carboxylase beta subunit: pccB (RMA_0986).
  Oxaloacetate + Acetyl-CoA <=> Citrate. Citrate + CoA <=> Acetyl-CoA + H2O + Oxaloacetate (R00351, EC 2.3.3.1). Catalysed by citrate synthase: gltA (RMA_1330).
  Isocitrate <=> Oxalosuccinate. Isocitrate + NADP+ <=> Oxalosuccinate + NADPH + H+ (R01899, EC 1.1.1.42). Catalysed by isocitrate dehydrogenase: icd.
  Oxalosuccinate <=> 2-Oxoglutarate. Oxalosuccinate <=> 2-Oxoglutarate + CO2 (R00268, EC 1.1.1.42). Catalysed by isocitrate dehydrogenase: icd.
  D-Ribose 5-phosphate <=> D-Ribulose 5-phosphate (R01056, EC 5.3.1.6). Catalysed by ribose 5-phosphate isomerase B: lacA (RMA_0411).
  5-Oxopentanoate <=> Glutarate. 5-Oxopentanoate + NAD+ + H2O <=> Glutarate + NADH + H+ (R02401, EC 1.2.1.20). Catalysed by succinate-semialdehyde dehydrogenase / glutarate-semialdehyde dehydrogenase: gabD (RMA_0633).
  Glycine <=> L-Serine. 5,10-Methylenetetrahydrofolate + Glycine + H2O <=> Tetrahydrofolate + L-Serine (R00945, EC 2.1.2.1). Catalysed by glycine hydroxymethyltransferase: glyA (RMA_1172).
  10-Formyltetrahydrofolate <=> 5,10-Methenyltetrahydrofolate. 5,10-Methenyltetrahydrofolate + H2O <=> 10-Formyltetrahydrofolate + H+ (R01655, EC 3.5.4.9). Catalysed by methylenetetrahydrofolate dehydrogenase (NADP+) / methenyltetrahydrofolate cyclohydrolase: folD (RMA_0646).
  5,10-Methenyltetrahydrofolate <=> 5,10-Methylenetetrahydrofolate. 5,10-Methylenetetrahydrofolate + NADP+ <=> 5,10-Methenyltetrahydrofolate + NADPH (R01220, EC 1.5.1.5). Catalysed by methylenetetrahydrofolate dehydrogenase (NADP+) / methenyltetrahydrofolate cyclohydrolase: folD.
  (2R)-3-Sulfolactate <=> 3-Sulfopyruvate. (2R)-3-Sulfolactate + NAD+ <=> 3-Sulfopyruvate + NADH + H+ (R07136, EC 1.1.1.37). Catalysed by malate dehydrogenase: mdh.
  L-Aspartate <=> 4-Phospho-L-aspartate. ATP + L-Aspartate <=> ADP + 4-Phospho-L-aspartate (R00480, EC 2.7.2.4). Catalysed by aspartate kinase: lysC (RMA_1188).
  4-Phospho-L-aspartate <=> L-Aspartate 4-semialdehyde. L-Aspartate 4-semialdehyde + Orthophosphate + NADP+ <=> 4-Phospho-L-aspartate + NADPH + H+ (R02291, EC 1.2.1.11). Catalysed by aspartate-semialdehyde dehydrogenase: asd (RMA_0439).
  (Z)-But-2-ene-1,2,3-tricarboxylate <=> (2S,3R)-3-Hydroxybutane-1,2,3-tricarboxylate. (2S,3R)-3-Hydroxybutane-1,2,3-tricarboxylate <=> (Z)-But-2-ene-1,2,3-tricarboxylate + H2O (R04425, EC 4.2.1.99). Catalysed by aconitate hydratase A / 2-methylisocitrate dehydratase: acnA.
  Pyruvate <=> Acetyl-CoA. Pyruvate + CoA + NAD+ <=> Acetyl-CoA + CO2 + NADH + H+ (R00209, EC 1.2.1.104). Catalysed by pyruvate dehydrogenase E1 component subunit alpha: pdhA (RMA_0354); pyruvate dehydrogenase E1 component subunit beta: pdhB (RMA_0355); dihydrolipoyl dehydrogenase: lpdA2 (RMA_0786), lpdA1 (RMA_1256); pyruvate dehydrogenase E2 component (dihydrolipoyllysine-residue acetyltransferase): pdhC (RMA_0702).
  Succinate semialdehyde <=> Succinate. Succinate semialdehyde + NAD+ + H2O <=> Succinate + NADH + H+ (R00713, EC 1.2.1.16). Catalysed by succinate-semialdehyde dehydrogenase / glutarate-semialdehyde dehydrogenase: gabD.
  Succinate semialdehyde <=> Succinate. Succinate semialdehyde + NADP+ + H2O <=> Succinate + NADPH + H+ (R00714, EC 1.2.1.16, 1.2.1.79). Catalysed by succinate-semialdehyde dehydrogenase / glutarate-semialdehyde dehydrogenase: gabD.
  L-Glutamate <=> 2-Oxoglutarate. L-Glutamate + NAD+ + H2O <=> 2-Oxoglutarate + Ammonia + NADH + H+ (R00243, EC 1.4.1.2). Catalysed by glutamate dehydrogenase: RMA_1197.
  2-Oxoglutarate <=> Succinyl-CoA. 2-Oxoglutarate + CoA + NAD+ <=> Succinyl-CoA + CO2 + NADH + H+ (R08549, EC 1.2.1.105). Catalysed by 2-oxoglutarate dehydrogenase E1 component: sucA (RMA_0239); dihydrolipoyl dehydrogenase: lpdA2, lpdA1; 2-oxoglutarate dehydrogenase E2 component (dihydrolipoamide succinyltransferase): sucB (RMA_0238).
  L-Glutamate <=> L-Glutamyl-tRNA(Glu). tRNA(Glu) + L-Glutamate + ATP <=> L-Glutamyl-tRNA(Glu) + Diphosphate + AMP (R05578, EC 6.1.1.17). Catalysed by glutamyl-tRNA synthetase: gltX1 (RMA_0462), gltX2 (RMA_0992).
  5-Aminolevulinate <=> Porphobilinogen. 2 5-Aminolevulinate <=> Porphobilinogen + 2 H2O (R00036, EC 4.2.1.24). Catalysed by porphobilinogen synthase: hemB (RMA_0836).
  Porphobilinogen <=> Hydroxymethylbilane. 4 Porphobilinogen + H2O <=> Hydroxymethylbilane + 4 Ammonia (R00084, EC 2.5.1.61). Catalysed by hydroxymethylbilane synthase: hemC (RMA_0799).
  D-Ribose 5-phosphate <=> 5-Phospho-alpha-D-ribose 1-diphosphate. ATP + D-Ribose 5-phosphate <=> AMP + 5-Phospho-alpha-D-ribose 1-diphosphate (R01049, EC 2.7.6.1). Catalysed by ribose-phosphate pyrophosphokinase: prs (RMA_0133).
  L-Serine <=> 5,10-Methylenetetrahydromethanopterin. L-Serine + 5,6,7,8-Tetrahydromethanopterin <=> 5,10-Methylenetetrahydromethanopterin + Glycine + H2O (R09099, EC 2.1.2.1). Catalysed by glycine hydroxymethyltransferase: glyA.
  4-Hydroxybenzoate <=> Phenol. 4-Hydroxybenzoate <=> Phenol + CO2 (R01238, EC 4.1.1.61). Catalysed by flavin prenyltransferase: ubiX (RMA_0839).
  L-Aspartate 4-semialdehyde <=> (2S,4S)-4-Hydroxy-2,3,4,5-tetrahydrodipicolinate. L-Aspartate 4-semialdehyde + Pyruvate <=> (2S,4S)-4-Hydroxy-2,3,4,5-tetrahydrodipicolinate + H2O (R10147, EC 4.3.3.7). Catalysed by 4-hydroxy-tetrahydrodipicolinate synthase: dapA (RMA_0610).
  Ammonia <=> L-Glutamine. ATP + L-Glutamate + Ammonia <=> ADP + Orthophosphate + L-Glutamine (R00253, EC 6.3.1.2). Catalysed by glutamine synthetase: glnA (RMA_0676).
  3'-Phosphoadenylyl sulfate <=> Adenylyl sulfate. 3'-Phosphoadenylyl sulfate + H2O <=> Adenylyl sulfate + Orthophosphate (R00508, EC 3.1.3.7). Catalysed by 3'(2'), 5'-bisphosphate nucleotidase: cysQ (RMA_0409).
  UDP-glucose <=> UDP-glucuronate. UDP-glucose + H2O + 2 NAD+ <=> UDP-glucuronate + 2 NADH + 2 H+ (R00286, EC 1.1.1.22). Catalysed by UDPglucose 6-dehydrogenase: udg (RMA_1229).
  N-Succinyl-LL-2,6-diaminoheptanedioate <=> LL-2,6-Diaminoheptanedioate. N-Succinyl-LL-2,6-diaminoheptanedioate + H2O <=> Succinate + LL-2,6-Diaminoheptanedioate (R02734, EC 3.5.1.18). Catalysed by succinyl-diaminopimelate desuccinylase: dapE (RMA_1358).
  LL-2,6-Diaminoheptanedioate <=> meso-2,6-Diaminoheptanedioate (R02735, EC 5.1.1.7). Catalysed by diaminopimelate epimerase: dapF (RMA_0596).
  D-Allose 6-phosphate <=> D-Allulose 6-phosphate (R09030, EC 5.3.1.6). Catalysed by ribose 5-phosphate isomerase B: lacA.
  2,3,4,5-Tetrahydrodipicolinate <=> (2S,4S)-4-Hydroxy-2,3,4,5-tetrahydrodipicolinate. 2,3,4,5-Tetrahydrodipicolinate + NAD+ + H2O <=> (2S,4S)-4-Hydroxy-2,3,4,5-tetrahydrodipicolinate + NADH + H+ (R04198, EC 1.17.1.8). Catalysed by 4-hydroxy-tetrahydrodipicolinate reductase: dapB (RMA_0198).
  2,3,4,5-Tetrahydrodipicolinate <=> (2S,4S)-4-Hydroxy-2,3,4,5-tetrahydrodipicolinate. 2,3,4,5-Tetrahydrodipicolinate + NADP+ + H2O <=> (2S,4S)-4-Hydroxy-2,3,4,5-tetrahydrodipicolinate + NADPH + H+ (R04199, EC 1.17.1.8). Catalysed by 4-hydroxy-tetrahydrodipicolinate reductase: dapB.
  2,3,4,5-Tetrahydrodipicolinate <=> N-Succinyl-2-L-amino-6-oxoheptanedioate. Succinyl-CoA + 2,3,4,5-Tetrahydrodipicolinate + H2O <=> CoA + N-Succinyl-2-L-amino-6-oxoheptanedioate (R04365, EC 2.3.1.117). Catalysed by 2,3,4,5-tetrahydropyridine-2,6-dicarboxylate N-succinyltransferase: dapD (RMA_0257).

[Other genes on the map]
  fdxB (RMA_0269): ferredoxin, 2Fe-2S [K04755]

[Modules complete in this genome]
  CAM (Crassulacean acid metabolism), light (M00169)
